# Biosynthesis of secondary metabolites - Neisseria sp. KEM232 (part 2 of 2)
KEGG pathway nek01110
Organism: Neisseria sp. KEM232 (Prokaryotes > Bacteria > Betaproteobacteria > Neisseria)
Projected from a reference pathway through KEGG orthologs, so not all of it need apply to this organism.

## Further reactions
* Hydroxypyruvate <=> D-Glycerate. D-Glycerate + NAD+ <=> Hydroxypyruvate + NADH + H+ (R01388, EC 1.1.1.29). Catalysed by glycerate dehydrogenase: CGZ77_05865.
* Glycine <=> Ammonia. Glycine + Tetrahydrofolate + NAD+ <=> 5,10-Methylenetetrahydrofolate + Ammonia + CO2 + NADH + H+ (R01221, EC 1.4.1.27). Catalysed by glycine cleavage system P protein (glycine dehydrogenase): gcvP (CGZ77_09535); dihydrolipoyl dehydrogenase: lpdA (CGZ77_06485), CGZ77_10060, lpdA (CGZ77_11690); glycine cleavage system T protein (aminomethyltransferase): gcvT (CGZ77_05855); glycine cleavage system H protein: gcvH (CGZ77_06705).
* Demethylmenaquinol <=> Menaquinol. Demethylmenaquinol + S-Adenosyl-L-methionine <=> Menaquinol + S-Adenosyl-L-homocysteine (R09736, EC 2.1.1.163). Catalysed by demethylmenaquinone methyltransferase / 2-methoxy-6-polyprenyl-1,4-benzoquinol methylase: CGZ77_07935.
* D-Mannose 6-phosphate <=> D-Mannose 1-phosphate (R01818, EC 5.4.2.8). Catalysed by phosphomannomutase / phosphoglucomutase: CGZ77_04995.
* Uroporphyrinogen III <=> Precorrin 2. 2 S-Adenosyl-L-methionine + Uroporphyrinogen III <=> 2 S-Adenosyl-L-homocysteine + Precorrin 2 (R03194, EC 2.1.1.107). Catalysed by uroporphyrin-III C-methyltransferase: CGZ77_00245.
* Anthraniloyl-CoA <=> 2-Methylquinolin-4-ol. Anthraniloyl-CoA + 2 Malonyl-CoA <=> 2-Methylquinolin-4-ol + 3 CO2 + 3 CoA (R12049, EC 2.3.1.-). Catalysed by acyl carrier protein: CGZ77_02340, CGZ77_02375, CGZ77_02380, CGZ77_05380.
* Indoleglycerol phosphate <=> Indole. Indoleglycerol phosphate <=> Indole + D-Glyceraldehyde 3-phosphate (R02340, EC 4.2.1.20). Catalysed by tryptophan synthase alpha chain: CGZ77_08310; tryptophan synthase beta chain: trpB.
* L-Methionine <=> S-Adenosyl-L-methionine. Orthophosphate + Diphosphate + S-Adenosyl-L-methionine <=> ATP + L-Methionine + H2O (R00177, EC 2.5.1.6). Catalysed by S-adenosylmethionine synthetase: CGZ77_04150.
* Prephenate <=> L-Arogenate. Oxaloacetate + L-Arogenate <=> L-Aspartate + Prephenate (R01731, EC 2.6.1.57). Catalysed by aromatic-amino-acid transaminase: CGZ77_00015.
* L-Arogenate <=> L-Phenylalanine. L-Arogenate <=> L-Phenylalanine + H2O + CO2 (R00691, EC 4.2.1.51). Catalysed by chorismate mutase / prephenate dehydratase: pheA.
* L-Glutamate + L-Cysteine => gamma-L-Glutamyl-L-cysteine. ATP + L-Glutamate + L-Cysteine <=> ADP + Orthophosphate + gamma-L-Glutamyl-L-cysteine (R00894, EC 6.3.2.2). Catalysed by glutamate---cysteine ligase: gshA (CGZ77_07960).
* trans,trans-Farnesyl diphosphate <=> di-trans,poly-cis-Undecaprenyl diphosphate. trans,trans-Farnesyl diphosphate + 8 Isopentenyl diphosphate <=> di-trans,poly-cis-Undecaprenyl diphosphate + 8 Diphosphate (R06447, EC 2.5.1.31). Catalysed by undecaprenyl diphosphate synthase: CGZ77_06615.
* trans,trans-Farnesyl diphosphate <=> all-trans-Octaprenyl diphosphate. trans,trans-Farnesyl diphosphate + 5 Isopentenyl diphosphate <=> all-trans-Octaprenyl diphosphate + 5 Diphosphate (R09248, EC 2.5.1.90). Catalysed by octaprenyl-diphosphate synthase: CGZ77_04730.
* Acyl-carrier protein + Malonyl-CoA <=> Malonyl-[acyl-carrier protein]. Malonyl-CoA + Acyl-carrier protein <=> CoA + Malonyl-[acyl-carrier protein] (R01626, EC 2.3.1.39). Catalysed by [acyl-carrier-protein] S-malonyltransferase: fabD (CGZ77_01635).
* Acetyl-CoA <=> Malonyl-CoA. ATP + Acetyl-CoA + HCO3- <=> ADP + Orthophosphate + Malonyl-CoA (R00742, EC 6.4.1.2). Catalysed by acetyl-CoA carboxylase, biotin carboxylase subunit: accC (CGZ77_06690); acetyl-CoA carboxylase carboxyl transferase subunit alpha: CGZ77_01020; acetyl-CoA carboxylase carboxyl transferase subunit beta: CGZ77_08315; acetyl-CoA carboxylase biotin carboxyl carrier protein: accB (CGZ77_06700).
* Acetaldehyde <=> Acetate. Acetaldehyde + NAD+ + H2O <=> Acetate + NADH + H+ (R00710, EC 1.2.1.3). Catalysed by aldehyde dehydrogenase (NAD+): CGZ77_04935.
* Malonyl-CoA <=> Dodecanoyl-[acyl-carrier protein]. Malonyl-CoA + Acetyl-CoA <=> Dodecanoyl-[acyl-carrier protein] (R11671). Catalysed by 3-oxoacyl-[acyl-carrier protein] reductase: CGZ77_02400; enoyl-[acyl-carrier protein] reductase I: CGZ77_01525; [acyl-carrier-protein] S-malonyltransferase: fabD.
* L-Aspartate <=> Oxaloacetate. L-Aspartate + 2-Oxoglutarate <=> Oxaloacetate + L-Glutamate (R00355, EC 2.6.1.1). Catalysed by aspartate aminotransferase: CGZ77_03780.
* Pyruvate <=> Phosphoenolpyruvate. ATP + Pyruvate + H2O <=> AMP + Phosphoenolpyruvate + Orthophosphate (R00199, EC 2.7.9.2). Catalysed by pyruvate, water dikinase: CGZ77_02255.
* Pyruvate <=> Phosphoenolpyruvate. ATP + Pyruvate <=> ADP + Phosphoenolpyruvate (R00200, EC 2.7.1.40). Catalysed by pyruvate kinase: pyk (CGZ77_10890).
* Pyruvate <=> Acetyl-CoA. Pyruvate + CoA + NAD+ <=> Acetyl-CoA + CO2 + NADH + H+ (R00209, EC 1.2.1.104). Catalysed by pyruvate dehydrogenase E1 component: aceE (CGZ77_11700); dihydrolipoyl dehydrogenase: lpdA, CGZ77_10060; pyruvate dehydrogenase E2 component (dihydrolipoyllysine-residue acetyltransferase): aceF (CGZ77_11695).
* 4-Coumarate <=> 4-Hydroxystyrene. 4-Coumarate <=> 4-Hydroxystyrene + CO2 (R02952, EC 4.1.1.102). Catalysed by flavin prenyltransferase: CGZ77_05400.
* L-Tyrosine <=> 3-(4-Hydroxyphenyl)pyruvate. L-Tyrosine + 2-Oxoglutarate <=> 3-(4-Hydroxyphenyl)pyruvate + L-Glutamate (R00734, EC 2.6.1.1, 2.6.1.57, 2.6.1.9). Catalysed by aspartate aminotransferase: CGZ77_03780; histidinol-phosphate aminotransferase: CGZ77_01170; aromatic-amino-acid transaminase: CGZ77_00015.
* Dimethylallyl diphosphate <=> tRNA containing 6-isopentenyladenosine. Dimethylallyl diphosphate + tRNA adenine <=> Diphosphate + tRNA containing 6-isopentenyladenosine (R01122, EC 2.5.1.75). Catalysed by tRNA dimethylallyltransferase: CGZ77_06275.
* Dimethylallyl diphosphate <=> 1-Hydroxy-2-methyl-2-butenyl 4-diphosphate. Dimethylallyl diphosphate + 2 Oxidized ferredoxin + H2O <=> 1-Hydroxy-2-methyl-2-butenyl 4-diphosphate + 2 Reduced ferredoxin + 2 H+ (R08210, EC 1.17.7.4). Catalysed by 4-hydroxy-3-methylbut-2-en-1-yl diphosphate reductase: CGZ77_01295.
* L-Valine <=> 3-Methyl-2-oxobutanoic acid. L-Valine + Pyruvate <=> 3-Methyl-2-oxobutanoic acid + L-Alanine (R01215, EC 2.6.1.66). Catalysed by valine--pyruvate aminotransferase: CGZ77_04605; alanine-synthesizing transaminase: CGZ77_02740.
* 2-Oxoglutarate <=> Succinyl-CoA. 2-Oxoglutarate + CoA + NAD+ <=> Succinyl-CoA + CO2 + NADH + H+ (R08549, EC 1.2.1.105). Catalysed by 2-oxoglutarate dehydrogenase E1 component: CGZ77_06495; dihydrolipoyl dehydrogenase: lpdA, CGZ77_10060; 2-oxoglutarate dehydrogenase E2 component (dihydrolipoamide succinyltransferase): CGZ77_06490.
* L-Glutamate <=> L-Glutamyl 5-phosphate. ATP + L-Glutamate <=> ADP + L-Glutamyl 5-phosphate (R00239, EC 2.7.2.11). Catalysed by glutamate 5-kinase: CGZ77_01515.
* L-Glutamate <=> N-Acetyl-L-glutamate. Acetyl-CoA + L-Glutamate <=> CoA + N-Acetyl-L-glutamate (R00259, EC 2.3.1.1). Catalysed by glutamate N-acetyltransferase / amino-acid N-acetyltransferase: CGZ77_06750; amino-acid N-acetyltransferase: argA (CGZ77_10150).
* N-Acetyl-L-glutamate <=> N-Acetyl-L-glutamate 5-phosphate. ATP + N-Acetyl-L-glutamate <=> ADP + N-Acetyl-L-glutamate 5-phosphate (R02649, EC 2.7.2.8). Catalysed by acetylglutamate kinase: argB (CGZ77_10350).
* Uroporphyrinogen I <=> Coproporphyrinogen I. Uroporphyrinogen I <=> Coproporphyrinogen I + 4 CO2 (R04972, EC 4.1.1.37). Catalysed by uroporphyrinogen decarboxylase: CGZ77_09805.
* Heme <=> Biliverdin-IX-delta. Heme + 3 Reduced acceptor + 3 Oxygen <=> Biliverdin-IX-delta + CO + Fe2+ + 3 Acceptor + 3 H2O (R11816, EC 1.14.99.58). Catalysed by heme oxygenase (biliverdin-IX-beta and delta-forming): CGZ77_06420.
* 3-Phospho-D-glycerate <=> 3-Phospho-D-glyceroyl phosphate. ATP + 3-Phospho-D-glycerate <=> ADP + 3-Phospho-D-glyceroyl phosphate (R01512, EC 2.7.2.3). Catalysed by phosphoglycerate kinase: pgk (CGZ77_05670).
* L-Serine <=> Pyruvate. L-Serine <=> Pyruvate + Ammonia (R00220, EC 4.3.1.19). Catalysed by threonine dehydratase: ilvA (CGZ77_08045).
* L-Serine <=> O-Phospho-L-serine. O-Phospho-L-serine + H2O <=> L-Serine + Orthophosphate (R00582, EC 3.1.3.3). Catalysed by phosphoserine phosphatase: serB (CGZ77_04800).
* O-Phospho-L-serine <=> 3-Phosphonooxypyruvate. O-Phospho-L-serine + 2-Oxoglutarate <=> 3-Phosphonooxypyruvate + L-Glutamate (R04173, EC 2.6.1.52). Catalysed by phosphoserine aminotransferase: CGZ77_06560.
* 2-(2'-Methylthio)ethylmalic acid <=> 3-(2'-Methylthio)ethylmalic acid (R08620, EC 4.2.1.170). Catalysed by 3-isopropylmalate/(R)-2-methylmalate dehydratase large subunit: leuC.
* 2-Oxo-5-methylthiopentanoic acid <=> Homomethionine. 2-Oxo-5-methylthiopentanoic acid + L-Amino acid <=> Homomethionine + 2-Oxo acid (R08622, EC 2.6.1.-). Catalysed by branched-chain amino acid aminotransferase: CGZ77_07740.
* L-Homocysteine <=> L-Methionine. 5-Methyltetrahydropteroyltri-L-glutamate + L-Homocysteine <=> Tetrahydropteroyltri-L-glutamate + L-Methionine (R04405, EC 2.1.1.14). Catalysed by 5-methyltetrahydropteroyltriglutamate--homocysteine methyltransferase: CGZ77_01980.
* 2-Phospho-D-glycerate <=> Phosphoenolpyruvate. 2-Phospho-D-glycerate <=> Phosphoenolpyruvate + H2O (R00658, EC 4.2.1.11). Catalysed by enolase 1/2/3: CGZ77_03255.
* 2-Phospho-D-glycerate <=> 3-Phospho-D-glycerate (R01518, EC 5.4.2.11). Catalysed by 2,3-bisphosphoglycerate-dependent phosphoglycerate mutase: gpmA (CGZ77_00190).
* Ammonia <=> L-Glutamine. L-Glutamine + H2O <=> L-Glutamate + Ammonia (R00256, EC 6.3.5.5). Catalysed by carbamoyl-phosphate synthase large subunit: carB; carbamoyl-phosphate synthase small subunit: CGZ77_01685.
* L-Proline <=> (S)-1-Pyrroline-5-carboxylate. L-Proline + NAD+ <=> (S)-1-Pyrroline-5-carboxylate + NADH + H+ (R01248, EC 1.5.1.2). Catalysed by pyrroline-5-carboxylate reductase: CGZ77_06785.
* L-Proline <=> (S)-1-Pyrroline-5-carboxylate. L-Proline + NADP+ <=> (S)-1-Pyrroline-5-carboxylate + NADPH + H+ (R01251, EC 1.5.1.2). Catalysed by pyrroline-5-carboxylate reductase: CGZ77_06785.
* L-Proline <=> (S)-1-Pyrroline-5-carboxylate. L-Proline + Quinone <=> (S)-1-Pyrroline-5-carboxylate + Hydroquinone (R01253, EC 1.5.5.2). Catalysed by RHH-type transcriptional regulator, proline utilization regulon repressor / proline dehydrogenase / delta 1-pyrroline-5-carboxylate dehydrogenase: CGZ77_02720.
* Links D-Glyceraldehyde and D-Glycerate. D-Glyceraldehyde + NAD+ + H2O <=> D-Glycerate + NADH + H+ (R01752, EC 1.2.1.3). Catalysed by aldehyde dehydrogenase (NAD+): CGZ77_04935.
* CDP-diacylglycerol <=> Phosphatidylserine. CDP-diacylglycerol + L-Serine <=> CMP + Phosphatidylserine (R01800, EC 2.7.8.8). Catalysed by CDP-diacylglycerol---serine O-phosphatidyltransferase: pssA (CGZ77_11610).
* Phosphatidylserine <=> Phosphatidylethanolamine. Phosphatidylserine <=> Phosphatidylethanolamine + CO2 (R02055, EC 4.1.1.65). Catalysed by phosphatidylserine decarboxylase: psd (CGZ77_05905).
* Phosphatidate <=> CDP-diacylglycerol. CTP + Phosphatidate <=> Diphosphate + CDP-diacylglycerol (R01799, EC 2.7.7.41). Catalysed by phosphatidate cytidylyltransferase: CGZ77_06620, CGZ77_07555.
* Phosphatidate <=> 1-Acyl-sn-glycerol 3-phosphate. Phosphatidate + CoA <=> 1-Acyl-sn-glycerol 3-phosphate + Acyl-CoA (R02241, EC 2.3.1.51). Catalysed by 1-acyl-sn-glycerol-3-phosphate acyltransferase: CGZ77_06410, CGZ77_09510, CGZ77_10070.
* 1,2-Diacyl-sn-glycerol <=> Phosphatidate. ATP + 1,2-Diacyl-sn-glycerol <=> ADP + Phosphatidate (R02240, EC 2.7.1.107). Catalysed by diacylglycerol kinase (ATP): CGZ77_06600.
* Phosphatidylcholine <=> (9Z,12Z,15Z)-Octadecatrienoic acid. Phosphatidylcholine + H2O <=> 1-Acyl-sn-glycero-3-phosphocholine + (9Z,12Z,15Z)-Octadecatrienoic acid (R07859, EC 3.1.1.4). Catalysed by phospholipase A1/A2: CGZ77_00720.
* Phosphatidylcholine <=> (9Z,12Z,15Z)-Octadecatrienoic acid. Phosphatidylcholine + H2O <=> 2-Acyl-sn-glycero-3-phosphocholine + (9Z,12Z,15Z)-Octadecatrienoic acid (R07860, EC 3.1.1.32). Catalysed by phospholipase A1/A2: CGZ77_00720.
* ADP <=> ATP. ATP + NDP <=> ADP + Nucleoside triphosphate (R00331, EC 2.7.4.6). Catalysed by nucleoside-diphosphate kinase: CGZ77_03710.
* L-Glutamate 5-semialdehyde <=> L-Glutamyl 5-phosphate. L-Glutamate 5-semialdehyde + Orthophosphate + NADP+ <=> L-Glutamyl 5-phosphate + NADPH + H+ (R03313, EC 1.2.1.41). Catalysed by glutamate-5-semialdehyde dehydrogenase: CGZ77_03265.
* N-Acetyl-L-glutamate 5-semialdehyde <=> N-Acetyl-L-glutamate 5-phosphate. N-Acetyl-L-glutamate 5-semialdehyde + Orthophosphate + NADP+ <=> N-Acetyl-L-glutamate 5-phosphate + NADPH + H+ (R03443, EC 1.2.1.38). Catalysed by N-acetyl-gamma-glutamyl-phosphate reductase: CGZ77_07705.
* S-Adenosylmethioninamine + Putrescine <=> Spermidine. S-Adenosylmethioninamine + Putrescine <=> 5'-Methylthioadenosine + Spermidine (R01920, EC 2.5.1.16). Catalysed by spermidine synthase: CGZ77_04345, CGZ77_04365.
* sn-Glycerol 3-phosphate <=> Glycerone phosphate. sn-Glycerol 3-phosphate + NAD+ <=> Glycerone phosphate + NADH + H+ (R00842, EC 1.1.1.94). Catalysed by glycerol-3-phosphate dehydrogenase (NAD(P)+): CGZ77_07050.
* sn-Glycerol 3-phosphate <=> Glycerone phosphate. sn-Glycerol 3-phosphate + NADP+ <=> Glycerone phosphate + NADPH + H+ (R00844, EC 1.1.1.94). Catalysed by glycerol-3-phosphate dehydrogenase (NAD(P)+): CGZ77_07050.
* sn-Glycerol 3-phosphate <=> 1-Acyl-sn-glycerol 3-phosphate. Acyl phosphate + sn-Glycerol 3-phosphate <=> 1-Acyl-sn-glycerol 3-phosphate + Orthophosphate (R12241, EC 2.3.1.275). Catalysed by acyl phosphate:glycerol-3-phosphate acyltransferase: CGZ77_10505.
* D-Ribulose 5-phosphate <=> D-Xylulose 5-phosphate (R01529, EC 5.1.3.1). Catalysed by ribulose-phosphate 3-epimerase: CGZ77_07470.
* 2-Polyprenyl-6-methoxy-1,4-benzoquinone <=> 2-Polyprenyl-3-methyl-6-methoxy-1,4-benzoquinone. 2-Polyprenyl-6-methoxy-1,4-benzoquinone + S-Adenosyl-L-methionine <=> 2-Polyprenyl-3-methyl-6-methoxy-1,4-benzoquinone + S-Adenosyl-L-homocysteine (R08774). Catalysed by demethylmenaquinone methyltransferase / 2-methoxy-6-polyprenyl-1,4-benzoquinol methylase: CGZ77_07935.
* D-Fructose 1,6-bisphosphate <=> Glycerone phosphate + D-Glyceraldehyde 3-phosphate (R01068, EC 4.1.2.13). Catalysed by fructose-bisphosphate aldolase, class II: CGZ77_09505.
* D-Glyceraldehyde 3-phosphate <=> Glycerone phosphate (R01015, EC 5.3.1.1). Catalysed by triosephosphate isomerase (TIM): CGZ77_02820.
* D-Glyceraldehyde 3-phosphate <=> 3-Phospho-D-glyceroyl phosphate. D-Glyceraldehyde 3-phosphate + Orthophosphate + NAD+ <=> 3-Phospho-D-glyceroyl phosphate + NADH + H+ (R01061, EC 1.2.1.12). Catalysed by glyceraldehyde 3-phosphate dehydrogenase (phosphorylating): gap (CGZ77_05775).
* D-Glyceraldehyde 3-phosphate + D-Fructose 6-phosphate <=> D-Erythrose 4-phosphate + D-Xylulose 5-phosphate. D-Fructose 6-phosphate + D-Glyceraldehyde 3-phosphate <=> D-Erythrose 4-phosphate + D-Xylulose 5-phosphate (R01067, EC 2.2.1.1). Catalysed by transketolase: tkt (CGZ77_09125).
* D-Glyceraldehyde 3-phosphate + Sedoheptulose 7-phosphate <=> D-Xylulose 5-phosphate + D-Ribose 5-phosphate. Sedoheptulose 7-phosphate + D-Glyceraldehyde 3-phosphate <=> D-Ribose 5-phosphate + D-Xylulose 5-phosphate (R01641, EC 2.2.1.1). Catalysed by transketolase: tkt.
* D-Ribose 5-phosphate <=> 5-Phospho-alpha-D-ribose 1-diphosphate. ATP + D-Ribose 5-phosphate <=> AMP + 5-Phospho-alpha-D-ribose 1-diphosphate (R01049, EC 2.7.6.1). Catalysed by ribose-phosphate pyrophosphokinase: CGZ77_08645.
* D-Ribose 5-phosphate <=> D-Ribulose 5-phosphate (R01056, EC 5.3.1.6). Catalysed by ribose 5-phosphate isomerase A: CGZ77_05370.
* D-Glyceraldehyde 3-phosphate + Sedoheptulose 7-phosphate <=> D-Erythrose 4-phosphate + D-Fructose 6-phosphate. Sedoheptulose 7-phosphate + D-Glyceraldehyde 3-phosphate <=> D-Erythrose 4-phosphate + D-Fructose 6-phosphate (R08575, EC 2.2.1.2). Catalysed by transaldolase: tal (CGZ77_07020).
* D-Fructose 6-phosphate <=> D-Fructose 1,6-bisphosphate. D-Fructose 1,6-bisphosphate + H2O <=> D-Fructose 6-phosphate + Orthophosphate (R00762, EC 3.1.3.11). Catalysed by fructose-1,6-bisphosphatase I: CGZ77_11015.
* 2-Oxoadipate <=> Glutaryl-CoA. 2-Oxoadipate + CoA + NAD+ <=> Glutaryl-CoA + CO2 + NADH + H+ (R01933, EC 1.2.1.-). Catalysed by dihydrolipoyl dehydrogenase: lpdA, CGZ77_10060; 2-oxoglutarate dehydrogenase E2 component (dihydrolipoamide succinyltransferase): CGZ77_06490.
* Indole <=> L-Tryptophan. L-Serine + Indole <=> L-Tryptophan + H2O (R00674, EC 4.2.1.20). Catalysed by tryptophan synthase alpha chain: CGZ77_08310; tryptophan synthase beta chain: trpB.
* S-Adenosyl-L-methionine <=> S-Adenosylmethioninamine. S-Adenosyl-L-methionine + H+ <=> S-Adenosylmethioninamine + CO2 (R00178, EC 4.1.1.50). Catalysed by S-adenosylmethionine decarboxylase: speD (CGZ77_06885).
* Prephenate <=> 3-(4-Hydroxyphenyl)pyruvate. Prephenate + NAD+ <=> 3-(4-Hydroxyphenyl)pyruvate + CO2 + NADH + H+ (R01728, EC 1.3.1.12). Catalysed by prephenate dehydrogenase: CGZ77_10265.
* Isocitrate <=> Oxalosuccinate. Isocitrate + NADP+ <=> Oxalosuccinate + NADPH + H+ (R01899, EC 1.1.1.42). Catalysed by isocitrate dehydrogenase: CGZ77_03380.
* Oxalosuccinate <=> 2-Oxoglutarate. Oxalosuccinate <=> 2-Oxoglutarate + CO2 (R00268, EC 1.1.1.42). Catalysed by isocitrate dehydrogenase: CGZ77_03380.
* (S)-Malate <=> Fumarate. (S)-Malate <=> Fumarate + H2O (R01082, EC 4.2.1.2). Catalysed by fumarate hydratase, class I: CGZ77_00330; fumarate hydratase, class II: fumC (CGZ77_00585).
* D-Glucose 1-phosphate <=> alpha-D-Glucose 6-phosphate (R00959, EC 5.4.2.2). Catalysed by phosphomannomutase / phosphoglucomutase: CGZ77_04995.
* alpha-D-Glucose 6-phosphate <=> beta-D-Glucose 6-phosphate (R02739, EC 5.3.1.9). Catalysed by glucose-6-phosphate isomerase: CGZ77_00400.
* beta-D-Glucose 6-phosphate <=> D-Glucono-1,5-lactone 6-phosphate. beta-D-Glucose 6-phosphate + NADP+ <=> D-Glucono-1,5-lactone 6-phosphate + NADPH + H+ (R02736, EC 1.1.1.363, 1.1.1.49). Catalysed by glucose-6-phosphate 1-dehydrogenase: zwf (CGZ77_10480).
* D-Glucono-1,5-lactone 6-phosphate <=> 6-Phospho-D-gluconate. D-Glucono-1,5-lactone 6-phosphate + H2O <=> 6-Phospho-D-gluconate (R02035, EC 3.1.1.31). Catalysed by 6-phosphogluconolactonase: pgl (CGZ77_08900).
* 6-Phospho-D-gluconate <=> D-Ribulose 5-phosphate. 6-Phospho-D-gluconate + NADP+ <=> D-Ribulose 5-phosphate + CO2 + NADPH + H+ (R01528, EC 1.1.1.44). Catalysed by 6-phosphogluconate dehydrogenase: CGZ77_11145.
* 6-Phospho-D-gluconate <=> D-Ribulose 5-phosphate. 6-Phospho-D-gluconate + NAD+ <=> D-Ribulose 5-phosphate + CO2 + NADH + H+ (R10221, EC 1.1.1.343). Catalysed by 6-phosphogluconate dehydrogenase: CGZ77_11145.
* beta-D-Glucose 6-phosphate <=> D-Glucono-1,5-lactone 6-phosphate. beta-D-Glucose 6-phosphate + NAD+ <=> D-Glucono-1,5-lactone 6-phosphate + NADH + H+ (R10907, EC 1.1.1.363). Catalysed by glucose-6-phosphate 1-dehydrogenase: zwf.
* alpha-D-Glucose 6-phosphate <=> beta-D-Fructose 6-phosphate (R02740, EC 5.3.1.9). Catalysed by glucose-6-phosphate isomerase: CGZ77_00400.
* alpha-D-Glucose 6-phosphate <=> D-Fructose 6-phosphate (R13199, EC 5.3.1.9). Catalysed by glucose-6-phosphate isomerase: CGZ77_00400.
* D-Glucose 1-phosphate <=> D-Glucose 6-phosphate (R08639, EC 5.4.2.2). Catalysed by phosphomannomutase / phosphoglucomutase: CGZ77_04995.
* D-Gluconic acid <=> 6-Phospho-D-gluconate. ATP + D-Gluconic acid <=> ADP + 6-Phospho-D-gluconate (R01737, EC 2.7.1.12). Catalysed by gluconokinase: CGZ77_08775.
* D-Glucose 6-phosphate <=> D-Fructose 6-phosphate (R00771, EC 5.3.1.9). Catalysed by glucose-6-phosphate isomerase: CGZ77_00400.
* 1D-myo-Inositol 3-phosphate <=> myo-Inositol. 1D-myo-Inositol 3-phosphate + H2O <=> myo-Inositol + Orthophosphate (R01187, EC 3.1.3.25). Catalysed by myo-inositol-1(or 4)-monophosphatase: CGZ77_05760, CGZ77_11770.
* L-Homoserine <=> O-Succinyl-L-homoserine. Succinyl-CoA + L-Homoserine <=> CoA + O-Succinyl-L-homoserine (R01777, EC 2.3.1.46). Catalysed by homoserine O-acetyltransferase/O-succinyltransferase: CGZ77_06450.
* Succinate <=> Fumarate. Quinone + Succinate <=> Hydroquinone + Fumarate (R02164, EC 1.3.5.1). Catalysed by succinate dehydrogenase flavoprotein subunit: sdhA (CGZ77_06515); succinate dehydrogenase iron-sulfur subunit: sdhB (CGZ77_06510); succinate dehydrogenase cytochrome b subunit: sdhC (CGZ77_06525); succinate dehydrogenase membrane anchor subunit: sdhD (CGZ77_06520).
* Succinate <=> Succinyl-CoA. Succinyl-CoA + Acetate <=> Acetyl-CoA + Succinate (R10343, EC 2.8.3.18). Catalysed by succinyl-CoA:acetate CoA-transferase: CGZ77_07250.
* L-Threonine <=> 2-Oxobutanoate. L-Threonine <=> 2-Oxobutanoate + Ammonia (R00996, EC 4.3.1.19). Catalysed by threonine dehydratase: ilvA.
* Fe-coproporphyrin III <=> Coproporphyrin III. Fe-coproporphyrin III + 2 H+ <=> Coproporphyrin III + Fe2+ (R11329, EC 4.99.1.9). Catalysed by protoporphyrin/coproporphyrin ferrochelatase: CGZ77_05955.
* Aminofructose 6-phosphate <=> Iminoerythrose 4-phosphate. Aminofructose 6-phosphate + D-Ribose 5-phosphate <=> Iminoerythrose 4-phosphate + Sedoheptulose 7-phosphate (R06590, EC 2.2.1.1). Catalysed by transketolase: tkt.
* AMP <=> ADP. ATP + AMP <=> 2 ADP (R00127, EC 2.7.4.3). Catalysed by adenylate kinase: CGZ77_06440.
* IMP <=> 1-(5'-Phosphoribosyl)-5-formamido-4-imidazolecarboxamide. IMP + H2O <=> 1-(5'-Phosphoribosyl)-5-formamido-4-imidazolecarboxamide (R01127, EC 3.5.4.10). Catalysed by phosphoribosylaminoimidazolecarboxamide formyltransferase / IMP cyclohydrolase: CGZ77_04545.
* IMP <=> Xanthosine 5'-phosphate. IMP + NAD+ + H2O <=> Xanthosine 5'-phosphate + NADH + H+ (R01130, EC 1.1.1.205). Catalysed by IMP dehydrogenase: CGZ77_01055.
* Xanthosine 5'-phosphate <=> Xanthosine. Xanthosine 5'-phosphate + H2O <=> Xanthosine + Orthophosphate (R02719, EC 3.1.3.5). Catalysed by 5'/3'-nucleotidase: CGZ77_10445.
* L-Asparagine <=> L-Aspartate. L-Asparagine + H2O <=> L-Aspartate + Ammonia (R00485, EC 3.5.1.1). Catalysed by L-asparaginase: CGZ77_03615.
* Ethanol <=> Acetaldehyde. Ethanol + NAD+ <=> Acetaldehyde + NADH + H+ (R00754, EC 1.1.1.1). Catalysed by alcohol dehydrogenase, propanol-preferring: CGZ77_07710.
* 5-Phosphoribosylamine <=> 5-Phospho-alpha-D-ribose 1-diphosphate. 5-Phosphoribosylamine + Diphosphate + L-Glutamate <=> L-Glutamine + 5-Phospho-alpha-D-ribose 1-diphosphate + H2O (R01072, EC 2.4.2.14). Catalysed by amidophosphoribosyltransferase: CGZ77_07450.
* L-Leucine <=> 4-Methyl-2-oxopentanoate. L-Leucine + 2-Oxoglutarate <=> 4-Methyl-2-oxopentanoate + L-Glutamate (R01090, EC 2.6.1.42). Catalysed by branched-chain amino acid aminotransferase: CGZ77_07740.
* Apo-[acyl-carrier protein] <=> Acyl-carrier protein. CoA + Apo-[acyl-carrier protein] <=> Adenosine 3',5'-bisphosphate + Acyl-carrier protein (R01625, EC 2.7.8.7). Catalysed by holo-[acyl-carrier protein] synthase: CGZ77_10120.
* N-Acetylornithine <=> N-Acetyl-L-glutamate 5-semialdehyde. N-Acetylornithine + 2-Oxoglutarate <=> N-Acetyl-L-glutamate 5-semialdehyde + L-Glutamate (R02283, EC 2.6.1.11). Catalysed by acetylornithine/N-succinyldiaminopimelate aminotransferase: CGZ77_00135.
* (R,R)-Butane-2,3-diol <=> (R)-Acetoin. (R,R)-Butane-2,3-diol + NAD+ <=> (R)-Acetoin + NADH + H+ (R02946, EC 1.1.1.4). Catalysed by (R,R)-butanediol dehydrogenase / meso-butanediol dehydrogenase / diacetyl reductase: CGZ77_10790.
* 5-Phosphoribosylamine <=> 5'-Phosphoribosylglycinamide. ATP + 5-Phosphoribosylamine + Glycine <=> ADP + Orthophosphate + 5'-Phosphoribosylglycinamide (R04144, EC 6.3.4.13). Catalysed by phosphoribosylamine---glycine ligase: CGZ77_10895.
* 5'-Phosphoribosylglycinamide <=> 5'-Phosphoribosyl-N-formylglycinamide. 10-Formyltetrahydrofolate + 5'-Phosphoribosylglycinamide <=> Tetrahydrofolate + 5'-Phosphoribosyl-N-formylglycinamide (R04325, EC 2.1.2.2). Catalysed by phosphoribosylglycinamide formyltransferase 1: CGZ77_10730.
* 5'-Phosphoribosyl-N-formylglycinamide <=> 2-(Formamido)-N1-(5'-phosphoribosyl)acetamidine. ATP + 5'-Phosphoribosyl-N-formylglycinamide + L-Glutamine + H2O <=> ADP + Orthophosphate + 2-(Formamido)-N1-(5'-phosphoribosyl)acetamidine + L-Glutamate (R04463, EC 6.3.5.3). Catalysed by phosphoribosylformylglycinamidine synthase: purL (CGZ77_00410).
* 2-(Formamido)-N1-(5'-phosphoribosyl)acetamidine <=> Aminoimidazole ribotide. ATP + 2-(Formamido)-N1-(5'-phosphoribosyl)acetamidine <=> ADP + Orthophosphate + Aminoimidazole ribotide (R04208, EC 6.3.3.1). Catalysed by phosphoribosylformylglycinamidine cyclo-ligase: CGZ77_00610.
* Aminoimidazole ribotide <=> 5-Carboxyamino-1-(5-phospho-D-ribosyl)imidazole. ATP + Aminoimidazole ribotide + HCO3- <=> ADP + Orthophosphate + 5-Carboxyamino-1-(5-phospho-D-ribosyl)imidazole (R07404, EC 6.3.4.18). Catalysed by 5-(carboxyamino)imidazole ribonucleotide synthase: CGZ77_11040.
* 5-Carboxyamino-1-(5-phospho-D-ribosyl)imidazole <=> 1-(5-Phospho-D-ribosyl)-5-amino-4-imidazolecarboxylate (R07405, EC 5.4.99.18). Catalysed by 5-(carboxyamino)imidazole ribonucleotide mutase: purE (CGZ77_03970).
* 1-(5-Phospho-D-ribosyl)-5-amino-4-imidazolecarboxylate <=> 1-(5'-Phosphoribosyl)-5-amino-4-(N-succinocarboxamide)-imidazole. ATP + 1-(5-Phospho-D-ribosyl)-5-amino-4-imidazolecarboxylate + L-Aspartate <=> ADP + Orthophosphate + 1-(5'-Phosphoribosyl)-5-amino-4-(N-succinocarboxamide)-imidazole (R04591, EC 6.3.2.6). Catalysed by phosphoribosylaminoimidazole-succinocarboxamide synthase: CGZ77_07605.
* 1-(5'-Phosphoribosyl)-5-amino-4-(N-succinocarboxamide)-imidazole <=> 1-(5'-Phosphoribosyl)-5-amino-4-imidazolecarboxamide. 1-(5'-Phosphoribosyl)-5-amino-4-(N-succinocarboxamide)-imidazole <=> Fumarate + 1-(5'-Phosphoribosyl)-5-amino-4-imidazolecarboxamide (R04559, EC 4.3.2.2). Catalysed by adenylosuccinate lyase: CGZ77_02125.
* 1-(5'-Phosphoribosyl)-5-amino-4-imidazolecarboxamide <=> 1-(5'-Phosphoribosyl)-5-formamido-4-imidazolecarboxamide. 10-Formyltetrahydrofolate + 1-(5'-Phosphoribosyl)-5-amino-4-imidazolecarboxamide <=> Tetrahydrofolate + 1-(5'-Phosphoribosyl)-5-formamido-4-imidazolecarboxamide (R04560, EC 2.1.2.3). Catalysed by phosphoribosylaminoimidazolecarboxamide formyltransferase / IMP cyclohydrolase: CGZ77_04545.
* 2-Octaprenyl-6-methoxy-1,4-benzoquinone <=> 2-Octaprenyl-3-methyl-6-methoxy-1,4-benzoquinone. 2-Octaprenyl-6-methoxy-1,4-benzoquinone + S-Adenosyl-L-methionine <=> 2-Octaprenyl-3-methyl-6-methoxy-1,4-benzoquinone + S-Adenosyl-L-homocysteine (R04990). Catalysed by demethylmenaquinone methyltransferase / 2-methoxy-6-polyprenyl-1,4-benzoquinol methylase: CGZ77_07935.
* 2-Octaprenyl-3-methyl-5-hydroxy-6-methoxy-1,4-benzoquinone <=> Ubiquinone-8. 2-Octaprenyl-3-methyl-5-hydroxy-6-methoxy-1,4-benzoquinone + S-Adenosyl-L-methionine <=> Ubiquinone-8 + S-Adenosyl-L-homocysteine (R05614, EC 2.1.1.64). Catalysed by 2-polyprenyl-6-hydroxyphenyl methylase / 3-demethylubiquinone-9 3-methyltransferase: CGZ77_11160.
* meso-2,3-Butanediol <=> (S)-Acetoin. meso-2,3-Butanediol + NAD+ <=> (S)-Acetoin + NADH + H+ (R10504, EC 1.1.1.-). Catalysed by (R,R)-butanediol dehydrogenase / meso-butanediol dehydrogenase / diacetyl reductase: CGZ77_10790.
* UDP-glucose <=> D-Glucose 1-phosphate. UTP + D-Glucose 1-phosphate <=> Diphosphate + UDP-glucose (R00289, EC 2.7.7.9). Catalysed by UTP--glucose-1-phosphate uridylyltransferase: galU (CGZ77_01950).
* D-Fructose <=> D-Fructose 6-phosphate. ATP + D-Fructose <=> ADP + D-Fructose 6-phosphate (R00760, EC 2.7.1.4). Catalysed by fructokinase: CGZ77_00280.
* Prephytoene diphosphate <=> all-trans-Phytoene + Diphosphate (R07270, EC 2.5.1.32). Catalysed by 15-cis-phytoene synthase: hpnD.
* Enzyme N6-(dihydrolipoyl)lysine + NAD+ <=> Enzyme N6-(lipoyl)lysine + NADH + H+ (R07618, EC 1.8.1.4). Catalysed by dihydrolipoyl dehydrogenase: lpdA, CGZ77_10060.

## Other genes on the map
* CGZ77_01650: phosphate acyltransferase PlsX [K03621; EC 2.3.1.274]
* CGZ77_07220: hypothetical protein [K21162]
* CGZ77_09080: Sterol-binding domain protein [K24843]

## Modules complete in this genome
* Valine/isoleucine biosynthesis, pyruvate => valine / 2-oxobutanoate => isoleucine (M00019)
* Cysteine biosynthesis, serine => cysteine (M00021)
* Shikimate pathway, phosphoenolpyruvate + erythrose-4P => chorismate (M00022)
* Tryptophan biosynthesis, chorismate => tryptophan (M00023)
* Phenylalanine biosynthesis, chorismate => phenylpyruvate => phenylalanine (M00024)
* Histidine biosynthesis, PRPP => histidine (M00026)
* Glyoxylate cycle (M00012)
* Threonine biosynthesis, aspartate => homoserine => threonine (M00018)
* Heme biosynthesis, plants and bacteria, glutamate => heme (M00121)
* Leucine biosynthesis, 2-oxoisovalerate => 2-oxoisocaproate (M00432)
* dTDP-L-Rha biosynthesis, Glc-1P => dTDP-L-Rha (M00793)
* Ubiquinone biosynthesis, O2-independent, prokaryotes, chorismate (+ polyprenyl-PP) => ubiquinol (M00989)
